Nucleotide interconversion in Sarcina nov ERR171266
Subsystem of AGORA2 Sarcina nov ERR171266, a genome-scale metabolic model of Sarcina nov ERR171266, version 2.01. It holds 51 reactions and 36 genes.

- 2,3-cyclic UMP(1-) + H2O -> 3-UMP(2-) + H+ in the cytosol. 2,3-Cyclic UMP 3-nucleotidohydrolase (EC 3.1.4.16), encoded by ERR171266.contigs.RAST.CDS.1183.
- 2,3-Cyclic CMP + H2O -> 3-cmp + H+ in the cytosol. 2,3-Cyclic CMP 3-nucleotidohydrolase (EC 3.1.4.16), encoded by ERR171266.contigs.RAST.CDS.1183.
- 2,3-Cyclic AMP + H2O -> 3-AMP(2-) + H+ in the cytosol. 2,3-Cyclic AMP 3-nucleotidohydrolase (EC 3.1.4.16), encoded by ERR171266.contigs.RAST.CDS.1183.
- 2,3-Cyclic GMP + H2O -> 3-GMP + H+ in the cytosol. 2,3-Cyclic GMP 3-nucleotidohydrolase (EC 3.1.4.16), encoded by ERR171266.contigs.RAST.CDS.1183.
- AMP + ATP <-> 2 ADP in the cytosol. Adenylate Kinase (EC 2.7.4.3), encoded by ERR171266.contigs.RAST.CDS.3147.
- AMP + triphosphate(5-) <-> ADP + Diphosphate in the cytosol. adenylate kinase (Inorganic triphosphate) (EC 2.7.4.3), encoded by ERR171266.contigs.RAST.CDS.3147.
- ATP -> 3,5-cyclic AMP(1-) + Diphosphate in the cytosol. Adenylate Cyclase (EC 4.6.1.1), encoded by ERR171266.contigs.RAST.CDS.525 or ERR171266.contigs.RAST.CDS.525.
- ADPribose + H2O -> AMP + 2 H+ + alpha-D-Ribose 5-phosphate in the cytosol. ADPribose Diphosphatase (EC 3.6.1.13), encoded by ERR171266.contigs.RAST.CDS.2711 or ERR171266.contigs.RAST.CDS.661.
- L-aspartate + GTP + IMP -> N6-(1,2-Dicarboxyethyl)-AMP + GDP + 2 H+ + phosphate in the cytosol. Adenylosuccinate Synthase (EC 6.3.4.4), encoded by ERR171266.contigs.RAST.CDS.890.
- H2O + adenosine 3,5-bismonophosphate(4-) -> AMP + phosphate in the cytosol. 3, 5-Bisphosphate Nucleotidase (EC 3.1.3.7, 3.1.3.97), no gene assigned.
- ATP + Cytidine -> ADP + CMP + H+ in the cytosol. ATPcytidine 5-Phosphotransferase (EC 2.7.1.213, 2.7.1.48), encoded by ERR171266.contigs.RAST.CDS.3390 or ERR171266.contigs.RAST.CDS.3627.
- Cytidine + GTP -> CMP + GDP + H+ in the cytosol. cytidine kinase (GTP) (EC 2.7.1.213, 2.7.1.48), encoded by ERR171266.contigs.RAST.CDS.3390 or ERR171266.contigs.RAST.CDS.3627.
- Cytidine + ITP(3-) -> CMP + H+ + IDP(3-) in the cytosol. ITPcytidine 5-phosphotransferase (EC 2.7.4.14), encoded by ERR171266.contigs.RAST.CDS.558.
- ATP + CMP <-> ADP + CDP in the cytosol. Cytidylate Kinase (CMP) (EC 2.7.4.14, 2.7.4.25), encoded by ERR171266.contigs.RAST.CDS.558.
- CDP + Reduced thioredoxin -> dCDP + H2O + Oxidized thioredoxin in the cytosol. Ribonucleoside-Diphosphate Reductase (CDP) (EC 1.17.4.1), encoded by ERR171266.contigs.RAST.CDS.3125 or ERR171266.contigs.RAST.CDS.3126.
- ATP + dCMP <-> ADP + dCDP in the cytosol. Cytidylate Kinase (dCMP) (EC 2.7.4.13, 2.7.4.14, 2.7.4.25), encoded by ERR171266.contigs.RAST.CDS.558.
- ATP + Deoxyuridine -> ADP + dUMP + H+ in the cytosol. Deoxyuridine Kinase (ATP:Deoxyuridine) (EC 2.7.1.145, 2.7.1.21), encoded by ERR171266.contigs.RAST.CDS.951.
- dUMP + 5,10-Methylenetetrahydrofolate -> 7,8-Dihydrofolate + dTMP in the cytosol. Thymidylate Synthase (EC 2.1.1.45), encoded by ERR171266.contigs.RAST.CDS.1088.
- ATP + dTMP -> ADP + dTDP in the cytosol. DTMP Kinase (EC 2.7.4.12, 2.7.4.13, 2.7.4.9), encoded by ERR171266.contigs.RAST.CDS.2686.
- ATP + dTDP <-> ADP + dTTP in the cytosol. Nucleoside-Diphosphate Kinase (ATP:dTDP) (EC 2.7.4.6), no gene assigned.
- Deoxyuridine + phosphate <-> 2-Deoxy-D-ribose 1-phosphate + uracil in the cytosol. Deoxyuridine Phosphorylase (EC 2.4.2.1, 2.4.2.2, 2.4.2.3, 2.4.2.4), encoded by (ERR171266.contigs.RAST.CDS.1032 or ERR171266.contigs.RAST.CDS.1739) or ERR171266.contigs.RAST.CDS.1703.
- H2O + IMP + NAD+ -> H+ + NADH + Xanthosine 5-phosphate in the cytosol. IMP Dehydrogenase (EC 1.1.1.205), encoded by ERR171266.contigs.RAST.CDS.756.
- ATP + L-glutamine + H2O + Xanthosine 5-phosphate -> AMP + L-glutamate + GMP + 2 H+ + Diphosphate in the cytosol. GMP Synthase (EC 6.3.5.2), encoded by ERR171266.contigs.RAST.CDS.757.
- ATP + GMP <-> ADP + GDP in the cytosol. Guanylate Kinase (GMP:ATP) (EC 2.7.4.8), encoded by ERR171266.contigs.RAST.CDS.3418 or ERR171266.contigs.RAST.CDS.1145.
- dATP + GMP <-> dADP + GDP in the cytosol. guanylate kinase (GMPdATP) (EC 2.7.4.8), encoded by ERR171266.contigs.RAST.CDS.3418 or ERR171266.contigs.RAST.CDS.1145.
- ATP + dAMP(2-) <-> ADP + dADP in the cytosol. ATP:AMP Phosphotransferase Ec:2.7.4.11, encoded by ERR171266.contigs.RAST.CDS.3147.
- GMP + H2O -> Guanosine + phosphate in the cytosol. 5-Nucleotidase (GMP) (EC 3.1.3.5), encoded by ERR171266.contigs.RAST.CDS.2258.
- H2O + Xanthosine 5-phosphate -> phosphate + xanthosine in the cytosol. 5-Nucleotidase (XMP) (EC 3.1.3.5), encoded by ERR171266.contigs.RAST.CDS.2258.
- phosphate + xanthosine <-> alpha-D-Ribose 1-phosphate + Xanthine in the cytosol. Purine-Nucleoside Phosphorylase (Xanthosine) (EC 2.4.2.-, 2.4.2.1), encoded by ERR171266.contigs.RAST.CDS.1739 or ERR171266.contigs.RAST.CDS.1032.
- Adenosine + phosphate <-> Adenine + alpha-D-Ribose 1-phosphate in the cytosol. Purine-Nucleoside Phosphorylase (Adenosine) (EC 2.4.2.1), encoded by ERR171266.contigs.RAST.CDS.1032 or ERR171266.contigs.RAST.CDS.1739.
- Adenine + H2O + H+ -> Hypoxanthine + Ammonium in the cytosol. adenine deaminase (EC 3.5.4.2), encoded by ERR171266.contigs.RAST.CDS.509.
- H2O + Hypoxanthine + NAD+ -> H+ + NADH + Xanthine in the cytosol. hypoxanthine dehydrogenase (EC 1.17.1.4), encoded by (ERR171266.contigs.RAST.CDS.600 or ERR171266.contigs.RAST.CDS.2463 or ERR171266.contigs.RAST.CDS.601 or ERR171266.contigs.RAST.CDS.607) or (ERR171266.contigs.RAST.CDS.603 or ERR171266.contigs.RAST.CDS.606) or (ERR171266.contigs.RAST.CDS.2463 or ERR171266.contigs.RAST.CDS.605 or ERR171266.contigs.RAST.CDS.602).
- ATP + GDP <-> ADP + GTP in the cytosol. Nucleoside-Diphosphate Kinase (ATP:GDP) (EC 2.7.4.6), no gene assigned.
- ATP + UDP <-> ADP + UTP in the cytosol. Nucleoside-Diphosphate Kinase (ATP:UDP) (EC 2.7.4.6), no gene assigned.
- ATP + Ammonium + UTP -> ADP + CTP + 2 H+ + phosphate in the cytosol. CTP Synthase (NH3) (EC 6.3.4.2), encoded by ERR171266.contigs.RAST.CDS.1832.
- CTP + Reduced thioredoxin -> dCTP + H2O + Oxidized thioredoxin in the cytosol. ribonucleoside-triphosphate reductase (CTP) (EC 1.17.4.2), encoded by ERR171266.contigs.RAST.CDS.504 or ERR171266.contigs.RAST.CDS.507 or ERR171266.contigs.RAST.CDS.1748.
- Cytidine + UTP -> CMP + H+ + UDP in the cytosol. UTPcytidine 5-phosphotransferase (EC 2.7.1.48), encoded by ERR171266.contigs.RAST.CDS.3390 or ERR171266.contigs.RAST.CDS.3627.
- Reduced thioredoxin + UTP -> dUTP + H2O + Oxidized thioredoxin in the cytosol. ribonucleoside-triphosphate reductase (UTP) (EC 1.17.4.2), encoded by ERR171266.contigs.RAST.CDS.1748 or ERR171266.contigs.RAST.CDS.507 or ERR171266.contigs.RAST.CDS.504.
- AMP + H2O -> Adenosine + phosphate in the cytosol. 5-Nucleotidase (AMP) (EC 3.1.3.5), encoded by ERR171266.contigs.RAST.CDS.2258.
- ADP + Reduced thioredoxin -> dADP + H2O + Oxidized thioredoxin in the cytosol. Ribonucleoside-Diphosphate Reductase (ADP) (EC 1.17.4.1), encoded by ERR171266.contigs.RAST.CDS.3125 or ERR171266.contigs.RAST.CDS.3126.
- GDP + Reduced thioredoxin -> dGDP + H2O + Oxidized thioredoxin in the cytosol. Ribonucleoside-Diphosphate Reductase (GDP) (EC 1.17.4.1), encoded by ERR171266.contigs.RAST.CDS.3125 or ERR171266.contigs.RAST.CDS.3126.
- ATP + dGMP <-> ADP + dGDP in the cytosol. Deoxyguanylate Kinase (dGMP:ATP) (EC 2.7.4.12, 2.7.4.13, 2.7.4.8), encoded by ERR171266.contigs.RAST.CDS.1145 or ERR171266.contigs.RAST.CDS.3418.
- Reduced thioredoxin + UDP -> dUDP + H2O + Oxidized thioredoxin in the cytosol. Ribonucleoside-Diphosphate Reductase (UDP) (EC 1.17.4.1), encoded by ERR171266.contigs.RAST.CDS.3125 or ERR171266.contigs.RAST.CDS.3126.
- ATP + Reduced thioredoxin -> dATP + H2O + Oxidized thioredoxin in the cytosol. ribonucleoside-triphosphate reductase (ATP) (EC 1.17.4.2), encoded by ERR171266.contigs.RAST.CDS.1748 or ERR171266.contigs.RAST.CDS.507 or ERR171266.contigs.RAST.CDS.504.
- GTP + Reduced thioredoxin -> dGTP + H2O + Oxidized thioredoxin in the cytosol. ribonucleoside-triphosphate reductase (GTP) (EC 1.17.4.2), encoded by ERR171266.contigs.RAST.CDS.1748 or ERR171266.contigs.RAST.CDS.507 or ERR171266.contigs.RAST.CDS.504.
- ATP + Thymidine -> ADP + dTMP + H+ in the cytosol. Thymidine Kinase (ATP:Thymidine) (EC 2.7.1.145, 2.7.1.21), encoded by ERR171266.contigs.RAST.CDS.951.
- ATP + UMP <-> ADP + UDP in the cytosol. UMP Kinase (EC 2.7.4.14, 2.7.4.22, 2.7.4.4), no gene assigned.
- ATP + 2-deoxyadenosine -> ADP + dAMP(2-) + H+ in the cytosol. Deoxyadenosine Kinase (EC 2.7.1.145, 2.7.1.74, 2.7.1.76), encoded by ERR171266.contigs.RAST.CDS.3013 and ERR171266.contigs.RAST.CDS.3013.
- dAMP(2-) + H2O -> 2-deoxyadenosine + phosphate in the cytosol. 5-Nucleotidase (dAMP) (EC 3.1.3.5, 3.1.3.89), encoded by ERR171266.contigs.RAST.CDS.2258.
- dGMP + H2O -> Deoxyguanosine + phosphate in the cytosol. 5-Nucleotidase (dGMP) (EC 3.1.3.5, 3.1.3.89), encoded by ERR171266.contigs.RAST.CDS.2258.
- ATP + Deoxyguanosine -> ADP + dGMP + H+ in the cytosol. ATP:Deoxyguanosine 5-Phosphotransferase (EC 2.7.1.113), encoded by ERR171266.contigs.RAST.CDS.3013 and ERR171266.contigs.RAST.CDS.3013.

Genes: ERR171266.contigs.RAST.CDS.1183, ERR171266.contigs.RAST.CDS.509, ERR171266.contigs.RAST.CDS.3147, ERR171266.contigs.RAST.CDS.525, ERR171266.contigs.RAST.CDS.2711, ERR171266.contigs.RAST.CDS.661, ERR171266.contigs.RAST.CDS.890, ERR171266.contigs.RAST.CDS.1832, ERR171266.contigs.RAST.CDS.3390, ERR171266.contigs.RAST.CDS.3627, ERR171266.contigs.RAST.CDS.558, ERR171266.contigs.RAST.CDS.3013, ERR171266.contigs.RAST.CDS.1145, ERR171266.contigs.RAST.CDS.3418, ERR171266.contigs.RAST.CDS.2686, ERR171266.contigs.RAST.CDS.951, ERR171266.contigs.RAST.CDS.1032, ERR171266.contigs.RAST.CDS.1739, ERR171266.contigs.RAST.CDS.1703, ERR171266.contigs.RAST.CDS.757, ERR171266.contigs.RAST.CDS.600, ERR171266.contigs.RAST.CDS.2463, ERR171266.contigs.RAST.CDS.601, ERR171266.contigs.RAST.CDS.607, ERR171266.contigs.RAST.CDS.603, ERR171266.contigs.RAST.CDS.606, ERR171266.contigs.RAST.CDS.605, ERR171266.contigs.RAST.CDS.602, ERR171266.contigs.RAST.CDS.756, ERR171266.contigs.RAST.CDS.2258, ERR171266.contigs.RAST.CDS.3125, ERR171266.contigs.RAST.CDS.3126, ERR171266.contigs.RAST.CDS.1748, ERR171266.contigs.RAST.CDS.507, ERR171266.contigs.RAST.CDS.504, ERR171266.contigs.RAST.CDS.1088